One subsystem of Methanosarcina_barkeri_str._fusaro_SEED_model (yw595/SEED), a genome-scale metabolic model of Methanosarcina barkeri str. Fusaro: 4 reactions and 3 genes.
The model file names no subsystems; reactions are grouped by the subsystem or pathway that their identifiers have in BiGG, VMH, KEGG or MetaCyc, so a group may be only a fragment of its pathway.

1. hydrogen-peroxide:hydrogen-peroxide oxidoreductase, EC 1.11.1.21, 1.11.1.6
   2 H2O2 -> 2 H2O + O2  (cytosol)
   Genes: MBd5031

2. Oxalate carboxy-lyase, EC 4.1.1.2
   H+ + Oxalate -> CO2 + Formate  (cytosol)
   Genes: unknown gene

3. Formate:NAD+ oxidoreductase, EC 1.2.1.2
   NAD + Formate -> NADH + CO2  (cytosol)
   Genes: MBd3640andMBd3641

4. 2-Phosphoglycolate phosphohydrolase, EC 3.1.3.18
   H2O + 2-Phosphoglycolate -> Phosphate + H+ + Glycolate  (cytosol)
   Genes: MBd0764orMBd0456

Genes: MBd5031, MBd3640andMBd3641, MBd0764orMBd0456

Subsystem: Glyoxylate and dicarboxylate metabolism